AGORA2 Helicobacter pylori GAM260Bi: Miscellaneous
Organism: Helicobacter pylori GAM260Bi
12 reactions and 21 genes.
Reactions are grouped by the subsystem they have in other AGORA2 strains.

1. Amide hydrolase (AMDH)
   Amide + H2O <=> R total + Ammonium  (cytoplasm)
   Genes: HMPREF1417_RS10355

2. cyclic 2,3-diphosphoglycerate synthase (CSDPGS)
   2,3-bisphosphonato-D-glycerate(5-) + ATP + H+ <=> ADP + Cyclic 2,3-bisphospho-D-glycerate + phosphate  (cytoplasm)
   Genes: HMPREF1417_RS06740

3. D-Glyceraldehyde 3-phosphate phosphatase (GLYALDPP)
   L-arginine + Glyceraldehyde 3-phosphate <=> H+ + L-N2-(2-Carboxyethyl)arginine + phosphate  (cytoplasm)
   Genes: WP_001953495.1 or HMPREF1417_RS06875

4. Carboxylic Acid Dissociation (H2CO3D), EC 4.2.1.1
   CO2 + H2O <=> H+ + Bicarbonate  (cytoplasm)
   Genes: HMPREF1417_RS05750 or WP_001894273.1 or HMPREF1417_RS03175 or WP_001941380.1

5. Peptidylproline Cis-Trans-Isomerase (HMR_9492), EC 5.2.1.8
   Peptidylproline-(Omega=0) <=> Peptidylproline-(Omega=180)  (cytoplasm)
   Genes: WP_025448024.1

6. S-Adenosyl-L-Methionine:tRNA Guanine N7-Methyltransferase; (HMR_9520), EC 2.1.1.33
   tRNA-Containing-N7-Methylguanine + S-Adenosyl-L-homocysteine + H+ <=> tRNA-Guanine + S-Adenosyl-L-methionine  (cytoplasm)
   Genes: WP_001953816.1 or WP_001918679.1 or WP_001952950.1 or WP_001953725.1 or WP_001953182.1 or WP_001953406.1

7. Aminoacyl-tRNA Aminoacylhydrolase (HMR_9522), EC 3.1.1.29
   N-Substituted-Aminoacyl-tRNA + H2O => N-Substituted-Amino-Acid + tRNA  (cytoplasm)
   Genes: HMPREF1417_RS07635

8. alcohol:NAD+ oxidoreductase (OHNADOR)
   2-Hydroxymethylnaphthalene + NAD+ <=> 2-Naphthaldehyde + H+ + NADH  (cytoplasm)
   Genes: HMPREF1417_RS08920 or HMPREF1417_RS10135

9. alcohol:NAD+ oxidoreductase (OHOR)
   1-Hydroxymethylnaphthalene + NAD+ <=> 1-Naphthaldehyde + H+ + NADH  (cytoplasm)
   Genes: HMPREF1417_RS10135 or HMPREF1417_RS08920

10. primary_alcohol:NAD+ oxidoreductase (POHNADOR)
   Primary alcohol + NAD+ <=> Aldehyde + H+ + NADH  (cytoplasm)
   Genes: HMPREF1417_RS10135 or HMPREF1417_RS08920

11. Peroxidase (Multiple Substrates) (PRDX), EC 1.11.1.21, 1.11.1.6, 1.11.1.7
   Hydrogen peroxide + methanol => formaldehyde + 2 H2O  (cytoplasm)
   Genes: HMPREF1417_RS08800 or WP_000247377.1 or HMPREF1417_RS09150

12. Secondary_alcohol:NAD+ oxidoreductase (SOHOR)
   Secondary alcohol + NAD+ <=> H+ + Ketone + NADH  (cytoplasm)
   Genes: HMPREF1417_RS10135 or HMPREF1417_RS08920